One subsystem of AGORA2 Propionibacterium sp 5 U 42AFAA, a genome-scale metabolic model of Propionibacterium sp 5 U 42AFAA, version 2.01: 442 reactions and 95 genes (part 1 of 3).
Reactions are grouped by the subsystem they have in other AGORA2 strains.

- 1-hydroxy S-ibuprofen-glucuronide [extracellular] + H+ [extracellular] -> 1-hydroxy S-ibuprofen-glucuronide [cytoplasm] + H+ [cytoplasm]. Glucuronate transport in via proton symport (in),1-hydroxy S-ibuprofen-glucuronide, no gene assigned.
- 1-hydroxy S-ibuprofen [cytoplasm] -> 1-hydroxy S-ibuprofen [extracellular]. beta-glucuronidase reaction product export,1-hydroxy S-ibuprofen, no gene assigned.
- 1-OH-midazolam-glucuronide [extracellular] + H+ [extracellular] -> 1-OH-midazolam-glucuronide [cytoplasm] + H+ [cytoplasm]. Glucuronate transport in via proton symport 1-OH-midazolam-glucuronide, no gene assigned.
- 1-OH-midazolam [cytoplasm] -> 1-OH-midazolam [extracellular]. beta-glucuronidase reaction product export 1-OH-midazolam, no gene assigned.
- meso-2,6-Diaminoheptanedioate [extracellular] + H+ [extracellular] <-> meso-2,6-Diaminoheptanedioate [cytoplasm] + H+ [cytoplasm]. meso-2,6-Diaminoheptanedioate transport via proton symport, reversible, no gene assigned.
- 2-hydroxy-atorvastatin-acyl-glucuronide [extracellular] + H+ [extracellular] -> 2-hydroxy-atorvastatin-acyl-glucuronide [cytoplasm] + H+ [cytoplasm]. Glucuronate transport in via proton symport 2-hydroxy-atorvastatin-acyl-glucuronide, no gene assigned.
- 2-hydroxy-atorvastatin-acid / ortho-hydroxy-atorvastatin acid [cytoplasm] -> 2-hydroxy-atorvastatin-acid / ortho-hydroxy-atorvastatin acid [extracellular]. beta-glucuronidase reaction product export 2-hydroxy-atorvastatin-acid / ortho-hydroxy-atorvastatin acid, no gene assigned.
- 2-hydroxy-atorvastatin-lactone-glucuronide [extracellular] + H+ [extracellular] -> 2-hydroxy-atorvastatin-lactone-glucuronide [cytoplasm] + H+ [cytoplasm]. Glucuronate transport in via proton symport 2-hydroxy-atorvastatin-lactone-glucuronide, no gene assigned.
- 2-hydroxy-atorvastatin-lactone / ortho-hydroxy-atorvastatin lactone [cytoplasm] -> 2-hydroxy-atorvastatin-lactone / ortho-hydroxy-atorvastatin lactone [extracellular]. beta-glucuronidase reaction product export 2-hydroxy-atorvastatin-lactone / ortho-hydroxy-atorvastatin lactone, no gene assigned.
- 2-hydroxy S-ibuprofen-glucuronide [extracellular] + H+ [extracellular] -> 2-hydroxy S-ibuprofen-glucuronide [cytoplasm] + H+ [cytoplasm]. Glucuronate transport in via proton symport (in),2-hydroxy S-ibuprofen-glucuronide, no gene assigned.
- 2-hydroxy-S-ibuprofen [cytoplasm] -> 2-hydroxy-S-ibuprofen [extracellular]. beta-glucuronidase reaction product export,2-hydroxy-S-ibuprofen, no gene assigned.
- 2-Hydroxy Carbamazepine Glucuronide [extracellular] + H+ [extracellular] -> 2-Hydroxy Carbamazepine Glucuronide [cytoplasm] + H+ [cytoplasm]. Glucuronate transport in via proton symport 2-Hydroxy Carbamazepine Glucuronide, no gene assigned.
- 2-Hydroxycarbamazepine [cytoplasm] -> 2-Hydroxycarbamazepine [extracellular]. beta-glucuronidase reaction product export 2-Hydroxycarbamazepine, no gene assigned.
- 2-Hydroxymetronidazole Glucuronide [extracellular] + H+ [extracellular] -> 2-Hydroxymetronidazole Glucuronide [cytoplasm] + H+ [cytoplasm]. Glucuronate transport in via proton symport 2-Hydroxymetronidazole Glucuronide, no gene assigned.
- 2-Hydroxymetronidazole [cytoplasm] -> 2-Hydroxymetronidazole [extracellular]. beta-glucuronidase reaction product export 2-Hydroxymetronidazole, no gene assigned.
- 3-hydroxy S-ibuprofen-glucuronide [extracellular] + H+ [extracellular] -> 3-hydroxy S-ibuprofen-glucuronide [cytoplasm] + H+ [cytoplasm]. Glucuronate transport in via proton symport (in),3-hydroxy S-ibuprofen-glucuronide, no gene assigned.
- 3-hydroxy S-ibuprofen [cytoplasm] -> 3-hydroxy S-ibuprofen [extracellular]. beta-glucuronidase reaction product export,3-hydroxy S-ibuprofen, no gene assigned.
- 3-methoxy-acetaminophen [cytoplasm] -> 3-methoxy-acetaminophen [extracellular]. beta-glucuronidase reaction product export 3-methoxy-acetaminophen, no gene assigned.
- 3-Hydroxy Carbamazepine Glucuronide [extracellular] + H+ [extracellular] -> 3-Hydroxy Carbamazepine Glucuronide [cytoplasm] + H+ [cytoplasm]. Glucuronate transport in via proton symport 3-Hydroxy Carbamazepine Glucuronide, no gene assigned.
- 3-Hydroxycarbamazepine [cytoplasm] -> 3-Hydroxycarbamazepine [extracellular]. beta-glucuronidase reaction product export 3-Hydroxycarbamazepine, no gene assigned.
- 3-Hydroxydesloratadine Glucuronide [extracellular] + H+ [extracellular] -> 3-Hydroxydesloratadine Glucuronide [cytoplasm] + H+ [cytoplasm]. Glucuronate transport in via proton symport 3-Hydroxydesloratadine Glucuronide, no gene assigned.
- 3-Hydroxydesloratadine [cytoplasm] -> 3-Hydroxydesloratadine [extracellular]. beta-glucuronidase reaction product export 3-Hydroxydesloratadine, no gene assigned.
- 3-Hydroxy N-Desethylamiodarone Glucuronide (3-Hydroxy_MDEA_Glc) (M15) [extracellular] + H+ [extracellular] -> 3-Hydroxy N-Desethylamiodarone Glucuronide (3-Hydroxy_MDEA_Glc) (M15) [cytoplasm] + H+ [cytoplasm]. Glucuronate transport in via proton symport 3-Hydroxy N-Desethylamiodarone Glucuronide (3-Hydroxy_MDEA_Glc) (M15), no gene assigned.
- 3-Hydroxy N-Desethylamiodarone (3-Hydroxy_MDEA) (M8) [cytoplasm] -> 3-Hydroxy N-Desethylamiodarone (3-Hydroxy_MDEA) (M8) [extracellular]. beta-glucuronidase reaction product export 3-Hydroxy N-Desethylamiodarone (3-Hydroxy_MDEA) (M8), no gene assigned.
- 3-Hydroxymorphinan O-Glucuronide [extracellular] + H+ [extracellular] -> 3-Hydroxymorphinan O-Glucuronide [cytoplasm] + H+ [cytoplasm]. Glucuronate transport in via proton symport 3-Hydroxymorphinan O-Glucuronide, no gene assigned.
- 3-Hydroxymorphinan [cytoplasm] -> 3-Hydroxymorphinan [extracellular]. beta-glucuronidase reaction product export 3-Hydroxymorphinan, no gene assigned.
- 4-Dehydroxytempol 1-O-Glucuronide [extracellular] + H+ [extracellular] -> 4-Dehydroxytempol 1-O-Glucuronide [cytoplasm] + H+ [cytoplasm]. Glucuronate transport in via proton symport 4-Dehydroxytempol 1-O-Glucuronide, no gene assigned.
- 4-Dehydroxytempol [cytoplasm] -> 4-Dehydroxytempol [extracellular]. beta-glucuronidase reaction product export 4-Dehydroxytempol, no gene assigned.
- 4-hydroxybenzoate [extracellular] + H+ [extracellular] <-> 4-hydroxybenzoate [cytoplasm] + H+ [cytoplasm]. 4-Hydroxybenzoate transport via proton symport, no gene assigned. MetaNetX MNXR5264.
- 4-OH-midazolam-glucuronide [extracellular] + H+ [extracellular] -> 4-OH-midazolam-glucuronide [cytoplasm] + H+ [cytoplasm]. Glucuronate transport in via proton symport 4-OH-midazolam-glucuronide, no gene assigned.
- 4-OH-midazolam [cytoplasm] -> 4-OH-midazolam [extracellular]. beta-glucuronidase reaction product export 4-OH-midazolam, no gene assigned.
- 4-Hydroxydiclofenac Glucuronide [extracellular] + H+ [extracellular] -> 4-Hydroxydiclofenac Glucuronide [cytoplasm] + H+ [cytoplasm]. Glucuronate transport in via proton symport 4-Hydroxydiclofenac Glucuronide, no gene assigned.
- 4-Hydroxydiclofenac [cytoplasm] -> 4-Hydroxydiclofenac [extracellular]. beta-glucuronidase reaction product export 4-Hydroxydiclofenac, no gene assigned.
- 4-Hydroxybenzyl Ketoprofen Glucuronide [extracellular] + H+ [extracellular] -> 4-Hydroxybenzyl Ketoprofen Glucuronide [cytoplasm] + H+ [cytoplasm]. Glucuronate transport in via proton symport 4-Hydroxybenzyl Ketoprofen Glucuronide, no gene assigned.
- 4-Hydroxybenzyl Ketoprofen [cytoplasm] -> 4-Hydroxybenzyl Ketoprofen [extracellular]. beta-glucuronidase reaction product export 4-Hydroxybenzyl Ketoprofen, no gene assigned.
- 4-Hydroxy Levamisole Glucuronide [extracellular] + H+ [extracellular] -> 4-Hydroxy Levamisole Glucuronide [cytoplasm] + H+ [cytoplasm]. Glucuronate transport in via proton symport 4-Hydroxy Levamisole Glucuronide, no gene assigned.
- 4-Hydroxy Levamisole (M1) [cytoplasm] -> 4-Hydroxy Levamisole (M1) [extracellular]. beta-glucuronidase reaction product export 4-Hydroxy Levamisole (M1), no gene assigned.
- 4-Hydroxymethamphetamine Glucuronide [extracellular] + H+ [extracellular] -> 4-Hydroxymethamphetamine Glucuronide [cytoplasm] + H+ [cytoplasm]. Glucuronate transport in via proton symport 4-Hydroxymethamphetamine Glucuronide, no gene assigned.
- 4-Hydroxymethamphetamine [cytoplasm] -> 4-Hydroxymethamphetamine [extracellular]. beta-glucuronidase reaction product export 4-Hydroxymethamphetamine, no gene assigned.
- 4-Hydroxypropranolol Glucuronide [extracellular] + H+ [extracellular] -> 4-Hydroxypropranolol Glucuronide [cytoplasm] + H+ [cytoplasm]. Glucuronate transport in via proton symport 4-Hydroxypropranolol Glucuronide, no gene assigned.
- 4-Hydroxypropanolol [cytoplasm] -> 4-Hydroxypropanolol [extracellular]. beta-glucuronidase reaction product export 4-Hydroxypropanolol, no gene assigned.
- 4-Hydroxy Triazolam Glucuronide [extracellular] + H+ [extracellular] -> 4-Hydroxy Triazolam Glucuronide [cytoplasm] + H+ [cytoplasm]. Glucuronate transport in via proton symport 4-Hydroxy Triazolam Glucuronide, no gene assigned.
- 4-Hydroxytriazolam [cytoplasm] -> 4-Hydroxytriazolam [extracellular]. beta-glucuronidase reaction product export 4-Hydroxytriazolam, no gene assigned.
- 4-Hydroxyvoriconazole Glucuronide [extracellular] + H+ [extracellular] -> 4-Hydroxyvoriconazole Glucuronide [cytoplasm] + H+ [cytoplasm]. Glucuronate transport in via proton symport 4-Hydroxyvoriconazole Glucuronide, no gene assigned.
- 4-Hydroxyvoriconazole [cytoplasm] -> 4-Hydroxyvoriconazole [extracellular]. beta-glucuronidase reaction product export 4-Hydroxyvoriconazole, no gene assigned.
- 5-hydroxy-fluvastatin-glucuronide [extracellular] + H+ [extracellular] -> 5-hydroxy-fluvastatin-glucuronide [cytoplasm] + H+ [cytoplasm]. Glucuronate transport in via proton symport 5-hydroxy-fluvastatin-glucuronide, no gene assigned.
- 5-hydroxy-fluvastatin [cytoplasm] -> 5-hydroxy-fluvastatin [extracellular]. beta-glucuronidase reaction product export 5-hydroxy-fluvastatin, no gene assigned.
- 5-Hydroxy-Sulfapyridine-O-Glucuronide [extracellular] + H+ [extracellular] -> 5-Hydroxy-Sulfapyridine-O-Glucuronide [cytoplasm] + H+ [cytoplasm]. Glucuronate transport in via proton symport 5-Hydroxy-Sulfapyridine-O-Glucuronide, no gene assigned.
- 5-Hydroxy-Sulfapyridine [cytoplasm] -> 5-Hydroxy-Sulfapyridine [extracellular]. beta-glucuronidase reaction product export 5-Hydroxy-Sulfapyridine, no gene assigned.
- 6-beta-OH-gliclazide-glucuronide [extracellular] + H+ [extracellular] -> 6-beta-OH-gliclazide-glucuronide [cytoplasm] + H+ [cytoplasm]. Glucuronate transport in via proton symport 6-beta-OH-gliclazide-glucuronide, no gene assigned.
- 6-beta-OH-gliclazide [cytoplasm] -> 6-beta-OH-gliclazide [extracellular]. beta-glucuronidase reaction product export 6-beta-OH-gliclazide, no gene assigned.
- 6-hydroxy-fluvastatin-glucuronide [extracellular] + H+ [extracellular] -> 6-hydroxy-fluvastatin-glucuronide [cytoplasm] + H+ [cytoplasm]. Glucuronate transport in via proton symport 6-hydroxy-fluvastatin-glucuronide, no gene assigned.
- 6-hydroxy-fluvastatin [cytoplasm] -> 6-hydroxy-fluvastatin [extracellular]. beta-glucuronidase reaction product export 6-hydroxy-fluvastatin, no gene assigned.
- 7-beta-OH-gliclazide-glucuronide [extracellular] + H+ [extracellular] -> 7-beta-OH-gliclazide-glucuronide [cytoplasm] + H+ [cytoplasm]. Glucuronate transport in via proton symport (in),7-beta-OH-gliclazide-glucuronide, no gene assigned.
- 7-beta-OH-gliclazide [cytoplasm] -> 7-beta-OH-gliclazide [extracellular]. beta-glucuronidase reaction product export,7-beta-OH-gliclazide, no gene assigned.
- 7-hydroxy-Efavirenz Glucuronide [extracellular] + H+ [extracellular] -> 7-hydroxy-Efavirenz Glucuronide [cytoplasm] + H+ [cytoplasm]. Glucuronate transport in via proton symport 7-hydroxy-Efavirenz Glucuronide, no gene assigned.
- 7-hydroxy-Efavirenz [cytoplasm] -> 7-hydroxy-Efavirenz [extracellular]. beta-glucuronidase reaction product export 7-hydroxy-Efavirenz, no gene assigned.
- 8,14-Dihydroxyefavirenz Glucuronide [extracellular] + H+ [extracellular] -> 8,14-Dihydroxyefavirenz Glucuronide [cytoplasm] + H+ [cytoplasm]. Glucuronate transport in via proton symport 8 14-Dihydroxyefavirenz Glucuronide, no gene assigned.
- 8,14-Dihydroxyefavirenz [cytoplasm] -> 8,14-Dihydroxyefavirenz [extracellular]. beta-glucuronidase reaction product export 8 14-Dihydroxyefavirenz, no gene assigned.
- 8-hydroxy-Efavirenz Glucuronide [extracellular] + H+ [extracellular] -> 8-hydroxy-Efavirenz Glucuronide [cytoplasm] + H+ [cytoplasm]. Glucuronate transport in via proton symport 8-hydroxy-Efavirenz Glucuronide, no gene assigned.
- 8-hydroxy-Efavirenz [cytoplasm] -> 8-hydroxy-Efavirenz [extracellular]. beta-glucuronidase reaction product export 8-hydroxy-Efavirenz, no gene assigned.
- N-acetyl-D-glucosamine [extracellular] + Phosphoenolpyruvate [cytoplasm] -> N-acetyl-D-glucosamine 6-phosphate(2-) [cytoplasm] + Pyruvate [cytoplasm]. N-Acetyl-D-glucosamine transport via PEP:Pyr PTS (EC 2.7.1.69), encoded by (HMPREF1003_RS05515 or HMPREF1003_RS07300) and (HMPREF1003_RS05515 or HMPREF1003_RS07300) and unknown gene and HMPREF1003_RS07065. MetaNetX MNXR81468.
- Acetaminophen glucuronide [extracellular] + H+ [extracellular] -> Acetaminophen glucuronide [cytoplasm] + H+ [cytoplasm]. Glucuronate transport in via proton symport Acetaminophen glucuronide, no gene assigned.
- Acetaminophen Glucuronide [extracellular] + H+ [extracellular] -> Acetaminophen Glucuronide [cytoplasm] + H+ [cytoplasm]. Glucuronate transport in via proton symport Acetaminophen Glucuronide, no gene assigned.
- acetaminophen/ paracetamol [cytoplasm] -> acetaminophen/ paracetamol [extracellular]. beta-glucuronidase reaction product export Acetaminophen, no gene assigned.
- Acetyl 4-Aminobenzoylglycine Glucuronide [extracellular] + H+ [extracellular] -> Acetyl 4-Aminobenzoylglycine Glucuronide [cytoplasm] + H+ [cytoplasm]. Glucuronate transport in via proton symport Acetyl 4-Aminobenzoylglycine Glucuronide, no gene assigned.
- Acetyl 4-Aminobenzoylglycine [cytoplasm] -> Acetyl 4-Aminobenzoylglycine [extracellular]. beta-glucuronidase reaction product export Acetyl 4-Aminobenzoylglycine, no gene assigned.
- Acetate [extracellular] <-> Acetate [cytoplasm]. acetate transporter, no gene assigned.
- Adenosylcobalamin [extracellular] + ATP [cytoplasm] + H2O [cytoplasm] -> Adenosylcobalamin [cytoplasm] + ADP [cytoplasm] + H+ [cytoplasm] + phosphate [cytoplasm]. Adenosylcobalamin transport via ABC system, encoded by HMPREF1003_RS08335 and unknown gene and HMPREF1003_RS08330. MetaNetX MNXR79875.
- L-alanyl-L-aspartate [extracellular] + ATP [cytoplasm] + H2O [cytoplasm] -> ADP [cytoplasm] + L-alanyl-L-aspartate [cytoplasm] + H+ [cytoplasm] + phosphate [cytoplasm]. L-alanyl-L-aspartate transport via ABC system, encoded by HMPREF1003_RS09860 or HMPREF1003_RS09865 or HMPREF1003_RS02800 or HMPREF1003_RS00320 or HMPREF1003_RS09880. MetaNetX MNXR66728.
- L-alanyl-L-glutamine [extracellular] + ATP [cytoplasm] + H2O [cytoplasm] -> ADP [cytoplasm] + L-alanyl-L-glutamine [cytoplasm] + H+ [cytoplasm] + phosphate [cytoplasm]. L-alanyl-L-glutamine transport via ABC system, encoded by HMPREF1003_RS09860 or HMPREF1003_RS09865 or HMPREF1003_RS02800 or HMPREF1003_RS00320 or HMPREF1003_RS09880. MetaNetX MNXR66733.
- L-alanyl-L-glutamate [extracellular] + ATP [cytoplasm] + H2O [cytoplasm] -> ADP [cytoplasm] + L-alanyl-L-glutamate [cytoplasm] + H+ [cytoplasm] + phosphate [cytoplasm]. L-alanyl-L-glutamate transport via ABC system, encoded by HMPREF1003_RS09860 or HMPREF1003_RS02800 or HMPREF1003_RS09865 or HMPREF1003_RS00320 or HMPREF1003_RS09880. MetaNetX MNXR27782.
- L-alanylglycine [extracellular] + ATP [cytoplasm] + H2O [cytoplasm] -> ADP [cytoplasm] + L-alanylglycine [cytoplasm] + H+ [cytoplasm] + phosphate [cytoplasm]. L-alanylglycine transport via ABC system, encoded by HMPREF1003_RS09860 or HMPREF1003_RS09865 or HMPREF1003_RS02800 or HMPREF1003_RS00320 or HMPREF1003_RS09880. MetaNetX MNXR66734.
- L-alanyl-L-histidine [extracellular] + ATP [cytoplasm] + H2O [cytoplasm] -> ADP [cytoplasm] + L-alanyl-L-histidine [cytoplasm] + H+ [cytoplasm] + phosphate [cytoplasm]. L-alanyl-L-histidine transport via ABC system, encoded by HMPREF1003_RS09860 or HMPREF1003_RS02800 or HMPREF1003_RS09865 or HMPREF1003_RS00320 or HMPREF1003_RS09880. MetaNetX MNXR66735.
- L-alanyl-L-leucine [extracellular] + ATP [cytoplasm] + H2O [cytoplasm] -> ADP [cytoplasm] + L-alanyl-L-leucine [cytoplasm] + H+ [cytoplasm] + phosphate [cytoplasm]. L-alanyl-L-leucine transport via ABC system, encoded by HMPREF1003_RS09860 or HMPREF1003_RS09865 or HMPREF1003_RS02800 or HMPREF1003_RS00320 or HMPREF1003_RS09880. MetaNetX MNXR66736.
- L-alanyl-L-threonine [extracellular] + ATP [cytoplasm] + H2O [cytoplasm] -> ADP [cytoplasm] + L-alanyl-L-threonine [cytoplasm] + H+ [cytoplasm] + phosphate [cytoplasm]. L-alanyl-L-threonine transport via ABC system, encoded by HMPREF1003_RS09860 or HMPREF1003_RS09865 or HMPREF1003_RS02800 or HMPREF1003_RS00320 or HMPREF1003_RS09880. MetaNetX MNXR79909.
- L-alanine [extracellular] + H+ [extracellular] <-> L-alanine [cytoplasm] + H+ [cytoplasm]. L-Alanine Reversible Transport via Proton Symport, encoded by HMPREF1003_RS01670. MetaNetX MNXR95704.
- Allantoin [extracellular] + H+ [extracellular] <-> Allantoin [cytoplasm] + H+ [cytoplasm]. Allatoin transport in via proton symport, encoded by HMPREF1003_RS05775 or HMPREF1003_RS09590. MetaNetX MNXR81660.
- 4-Hydroxyalprazolam Glucuronide [extracellular] + H+ [extracellular] -> 4-Hydroxyalprazolam Glucuronide [cytoplasm] + H+ [cytoplasm]. Glucuronate transport in via proton symport 4-Hydroxyalprazolam Glucuronide, no gene assigned.
- 4-Hydroxyalprazolam [cytoplasm] -> 4-Hydroxyalprazolam [extracellular]. beta-glucuronidase reaction product export 4-Hydroxyalprazolam, no gene assigned.
- Alpha-Hydroxyalprazolam Glucuronide [extracellular] + H+ [extracellular] -> Alpha-Hydroxyalprazolam Glucuronide [cytoplasm] + H+ [cytoplasm]. Glucuronate transport in via proton symport Alpha-Hydroxyalprazolam Glucuronide, no gene assigned.
- Alpha-Hydroxyalprazolam [cytoplasm] -> Alpha-Hydroxyalprazolam [extracellular]. beta-glucuronidase reaction product export Alpha-Hydroxyalprazolam, no gene assigned.
- Desmethylalfentanil Glucuronide (AM14 Glucuronide) [extracellular] + H+ [extracellular] -> Desmethylalfentanil Glucuronide (AM14 Glucuronide) [cytoplasm] + H+ [cytoplasm]. Glucuronate transport in via proton symport Desmethylalfentanil Glucuronide (AM14 Glucuronide), no gene assigned.
- Desmethylalfentanil (AM14) [cytoplasm] -> Desmethylalfentanil (AM14) [extracellular]. beta-glucuronidase reaction product export Desmethylalfentanil (AM14), no gene assigned.
- AM1c (cyclosporine) [cytoplasm] -> AM1c (cyclosporine) [extracellular]. beta-glucuronidase reaction product export AM1c (cyclosporine), no gene assigned.
- AM1c-glucuronide (cyclosporine) [extracellular] + H+ [extracellular] -> AM1c-glucuronide (cyclosporine) [cytoplasm] + H+ [cytoplasm]. Glucuronate transport in via proton symport AM1c-glucuronide (cyclosporine), no gene assigned.
- N-(4-Hydroxyphenyl)Propanamide Glucuronide (AM5 Glucuronide) [extracellular] + H+ [extracellular] -> N-(4-Hydroxyphenyl)Propanamide Glucuronide (AM5 Glucuronide) [cytoplasm] + H+ [cytoplasm]. Glucuronate transport in via proton symport N-(4-Hydroxyphenyl)Propanamide Glucuronide (AM5 Glucuronide), no gene assigned.
- N-(4-Hydroxyphenyl)Propanamide (AM5) [cytoplasm] -> N-(4-Hydroxyphenyl)Propanamide (AM5) [extracellular]. beta-glucuronidase reaction product export N-(4-Hydroxyphenyl)Propanamide (AM5), no gene assigned.
- Desmethylnoralfentanil Glucuronide (AM6 Glucuronide) [extracellular] + H+ [extracellular] -> Desmethylnoralfentanil Glucuronide (AM6 Glucuronide) [cytoplasm] + H+ [cytoplasm]. Glucuronate transport in via proton symport Desmethylnoralfentanil Glucuronide (AM6 Glucuronide), no gene assigned.
- Desmethylnoralfentanil (AM6) [cytoplasm] -> Desmethylnoralfentanil (AM6) [extracellular]. beta-glucuronidase reaction product export Desmethylnoralfentanil (AM6), no gene assigned.
- Carboxylamiodarone Glucuronide (M19) [extracellular] + H+ [extracellular] -> Carboxylamiodarone Glucuronide (M19) [cytoplasm] + H+ [cytoplasm]. Glucuronate transport in via proton symport Carboxylamiodarone Glucuronide (M19), no gene assigned.
- Carboxylamiodarone (M12) [cytoplasm] -> Carboxylamiodarone (M12) [extracellular]. beta-glucuronidase reaction product export Carboxylamiodarone (M12), no gene assigned.
- Amiodarone Glucuronide (M16) [extracellular] + H+ [extracellular] -> Amiodarone Glucuronide (M16) [cytoplasm] + H+ [cytoplasm]. Glucuronate transport in via proton symport Amiodarone Glucuronide (M16), no gene assigned.
- Amiodarone [cytoplasm] -> Amiodarone [extracellular]. beta-glucuronidase reaction product export Amiodarone, no gene assigned.
- Amantadine M6 Glucuronide [extracellular] + H+ [extracellular] -> Amantadine M6 Glucuronide [cytoplasm] + H+ [cytoplasm]. Glucuronate transport in via proton symport Amantadine M6 Glucuronide, no gene assigned.
- Oxidation Product Of M3 M6 [cytoplasm] -> Oxidation Product Of M3 M6 [extracellular]. beta-glucuronidase reaction product export Oxidation Product Of M3 M6, no gene assigned.
- 4-Aminobenzoylglycine Glucuronide [extracellular] + H+ [extracellular] -> 4-Aminobenzoylglycine Glucuronide [cytoplasm] + H+ [cytoplasm]. Glucuronate transport in via proton symport 4-Aminobenzoylglycine Glucuronide, no gene assigned.
- 4-Aminobenzoylglycine [cytoplasm] -> 4-Aminobenzoylglycine [extracellular]. beta-glucuronidase reaction product export 4-Aminobenzoylglycine, no gene assigned.
- Arbutin [extracellular] + Phosphoenolpyruvate [cytoplasm] -> Arbutin 6-phosphate [cytoplasm] + Pyruvate [cytoplasm]. arbutin transport via PEP:Pyr PTS, encoded by HMPREF1003_RS07065 and HMPREF1003_RS03585 and unknown gene and HMPREF1003_RS03585 and HMPREF1003_RS03585. MetaNetX MNXR27756.
- L-asparagine [extracellular] + H+ [extracellular] <-> L-asparagine [cytoplasm] + H+ [cytoplasm]. L-asparagine reversible transport via proton symport, no gene assigned. MetaNetX MNXR849.
- atorvastatin-acid [cytoplasm] -> atorvastatin-acid [extracellular]. beta-glucuronidase reaction product export atorvastatin-acid, no gene assigned.
- atorvastatin-acyl-glucuronide / G2 [extracellular] + H+ [extracellular] -> atorvastatin-acyl-glucuronide / G2 [cytoplasm] + H+ [cytoplasm]. Glucuronate transport in via proton symport atorvastatin-acyl-glucuronide / G2, no gene assigned.
- atorvastatin-ether-glucuronide -G1 [extracellular] + H+ [extracellular] -> atorvastatin-ether-glucuronide -G1 [cytoplasm] + H+ [cytoplasm]. Glucuronate transport in via proton symport atorvastatin-ether-glucuronide -G1, no gene assigned.
- atorvastatin-lactone-ether-glucuronide / G3 [extracellular] + H+ [extracellular] -> atorvastatin-lactone-ether-glucuronide / G3 [cytoplasm] + H+ [cytoplasm]. Glucuronate transport in via proton symport atorvastatin-lactone-ether-glucuronide / G3, no gene assigned.
- atorvastatin-lactone [cytoplasm] -> atorvastatin-lactone [extracellular]. beta-glucuronidase reaction product export atorvastatin-lactone, no gene assigned.
- Bis-(P-Hydroxy-Phenyl)-Pyridyl-2-Methane Glucuronide [extracellular] + H+ [extracellular] -> Bis-(P-Hydroxy-Phenyl)-Pyridyl-2-Methane Glucuronide [cytoplasm] + H+ [cytoplasm]. Glucuronate transport in via proton symport Bis-(P-Hydroxy-Phenyl)-Pyridyl-2-Methane Glucuronide, no gene assigned.
- (Bis-(P-Hydroxyphenyl)-Pyridyl-2-Methane [cytoplasm] -> (Bis-(P-Hydroxyphenyl)-Pyridyl-2-Methane [extracellular]. beta-glucuronidase reaction product export (Bis-(P-Hydroxyphenyl)-Pyridyl-2-Methane, no gene assigned.
- BILR 355 [cytoplasm] -> BILR 355 [extracellular]. beta-glucuronidase reaction product export BILR 355, no gene assigned.
- BILR M10 [extracellular] + H+ [extracellular] -> BILR M10 [cytoplasm] + H+ [cytoplasm]. Glucuronate transport in via proton symport BILR M10, no gene assigned.
- BILR M12 [extracellular] + H+ [extracellular] -> BILR M12 [cytoplasm] + H+ [cytoplasm]. Glucuronate transport in via proton symport BILR M12, no gene assigned.
- BILR M14 [cytoplasm] -> BILR M14 [extracellular]. beta-glucuronidase reaction product export BILR M14, no gene assigned.
- BILR M15 [extracellular] + H+ [extracellular] -> BILR M15 [cytoplasm] + H+ [cytoplasm]. Glucuronate transport in via proton symport BILR M15, no gene assigned.
- BILR M16 [extracellular] + H+ [extracellular] -> BILR M16 [cytoplasm] + H+ [cytoplasm]. Glucuronate transport in via proton symport BILR M16, no gene assigned.
- BILR M7 [cytoplasm] -> BILR M7 [extracellular]. beta-glucuronidase reaction product export BILR M7, no gene assigned.
- Bosentan Glucuronide [extracellular] + H+ [extracellular] -> Bosentan Glucuronide [cytoplasm] + H+ [cytoplasm]. Glucuronate transport in via proton symport Bosentan Glucuronide, no gene assigned.
- Bosentan [cytoplasm] -> Bosentan [extracellular]. beta-glucuronidase reaction product export Bosentan, no gene assigned.
- ATP [cytoplasm] + Biotin [extracellular] + H2O [cytoplasm] -> ADP [cytoplasm] + Biotin [cytoplasm] + H+ [cytoplasm] + phosphate [cytoplasm]. Biotin transport via ABC system, encoded by HMPREF1003_RS02265. MetaNetX MNXR27598.
- Benzoic Acid Glucuronide [extracellular] + H+ [extracellular] -> Benzoic Acid Glucuronide [cytoplasm] + H+ [cytoplasm]. Glucuronate transport in via proton symport Benzoic Acid Glucuronide, no gene assigned.
- benzoate [cytoplasm] -> benzoate [extracellular]. beta-glucuronidase reaction product export Benzoate, no gene assigned.
- S-carboxy ibuprofen glucuronide [extracellular] + H+ [extracellular] -> S-carboxy ibuprofen glucuronide [cytoplasm] + H+ [cytoplasm]. Glucuronate transport in via proton symport (in),S-carboxy ibuprofen glucuronide, no gene assigned.
- S-carboxy ibuprofen [cytoplasm] -> S-carboxy ibuprofen [extracellular]. beta-glucuronidase reaction product export,S-carboxy ibuprofen, no gene assigned.
- calcium(2+) [extracellular] + H+ [cytoplasm] -> calcium(2+) [cytoplasm] + H+ [extracellular]. Calcium transport via proton antiport, irreversible, no gene assigned. MetaNetX MNXR1036.
- ATP [cytoplasm] + Cob(I)alamin [extracellular] + H2O [cytoplasm] -> ADP [cytoplasm] + Cob(I)alamin [cytoplasm] + H+ [cytoplasm] + phosphate [cytoplasm]. Cob(1)alamin transport via ABC system (EC 3.6.3.33), encoded by HMPREF1003_RS08335 and unknown genes and HMPREF1003_RS08330. MetaNetX MNXR81871.
- ATP [cytoplasm] + Cob(II)alamin [extracellular] + H2O [cytoplasm] -> ADP [cytoplasm] + Cob(II)alamin [cytoplasm] + H+ [cytoplasm] + phosphate [cytoplasm]. Cob(II)alamin transport via ABC system, encoded by HMPREF1003_RS08335 and HMPREF1003_RS08330 and unknown gene. MetaNetX MNXR79901.
- Carbamazepine Glucuronide [extracellular] + H+ [extracellular] -> Carbamazepine Glucuronide [cytoplasm] + H+ [cytoplasm]. Glucuronate transport in via proton symport Carbamazepine Glucuronide, no gene assigned.
- Carbamazepine [cytoplasm] -> Carbamazepine [extracellular]. beta-glucuronidase reaction product export Carbamazepine, no gene assigned.
- ATP [cytoplasm] + Cadmium [cytoplasm] + H2O [cytoplasm] -> ADP [cytoplasm] + Cadmium [extracellular] + H+ [cytoplasm] + phosphate [cytoplasm]. cadmium transport out via ABC system (EC 3.6.3.3, 3.6.3.46), encoded by HMPREF1003_RS05440 or HMPREF1003_RS09430. MetaNetX MNXR19981.
- Cadmium [cytoplasm] + H+ [extracellular] + potassium [extracellular] <-> Cadmium [extracellular] + H+ [cytoplasm] + potassium [cytoplasm]. cadmium transport out via antiport, reversible, encoded by HMPREF1003_RS03010. MetaNetX MNXR79902.
- potassium [extracellular] <-> potassium [cytoplasm]. potassium transport via uniport reversible (facilitated diffusion), no gene assigned. MetaNetX MNXR3189.
- H+ [extracellular] + potassium [cytoplasm] -> H+ [cytoplasm] + potassium [extracellular]. potassium proton antiporter irreversible, encoded by HMPREF1003_RS03835 or HMPREF1003_RS03840.
- ATP [cytoplasm] + H2O [cytoplasm] + potassium [extracellular] -> ADP [cytoplasm] + H+ [extracellular] + potassium [cytoplasm] + phosphate [cytoplasm]. H+/K+ Gastric/Non-Gastric P-ATPase And ABC ATPase (EC 3.6.3.10, 3.6.3.12), encoded by HMPREF1003_RS08155 or HMPREF1003_RS08160 or HMPREF1003_RS08150. MetaNetX MNXR100657.
- H+ [extracellular] + potassium [extracellular] + Zinc [cytoplasm] <-> H+ [cytoplasm] + potassium [cytoplasm] + Zinc [extracellular]. Zinc transport out via antiport, encoded by HMPREF1003_RS03010. MetaNetX MNXR27629.
- ATP [cytoplasm] + H2O [cytoplasm] + Zinc [extracellular] -> ADP [cytoplasm] + H+ [cytoplasm] + phosphate [cytoplasm] + Zinc [cytoplasm]. zinc transport via ABC system (EC 3.6.3.5), encoded by (HMPREF1003_RS00520 or HMPREF1003_RS05805) and HMPREF1003_RS05795 and (HMPREF1003_RS00510 or HMPREF1003_RS05785). MetaNetX MNXR5385.
- CD6168 Glucuronide [extracellular] + H+ [extracellular] -> CD6168 Glucuronide [cytoplasm] + H+ [cytoplasm]. Glucuronate transport in via proton symport CD6168 Glucuronide, no gene assigned.
- CD6168 [cytoplasm] -> CD6168 [extracellular]. beta-glucuronidase reaction product export CD6168, no gene assigned.
- cellobiose [extracellular] + Phosphoenolpyruvate [cytoplasm] -> 6-Phospho-beta-D-glucosyl-(1,4)-D-glucose [cytoplasm] + Pyruvate [cytoplasm]. cellobiose transport via PEPPyr PTS, encoded by HMPREF1003_RS03395 and HMPREF1003_RS03400. MetaNetX MNXR66727.
- ATP [cytoplasm] + L-cysteinylglycine [extracellular] + H2O [cytoplasm] -> ADP [cytoplasm] + L-cysteinylglycine [cytoplasm] + H+ [cytoplasm] + phosphate [cytoplasm]. L-cysteinylglycine transport via ABC system, encoded by HMPREF1003_RS09860 or HMPREF1003_RS02800 or HMPREF1003_RS09865 or HMPREF1003_RS00320 or HMPREF1003_RS09880. MetaNetX MNXR1130.
- Chloramphenicol 3-Glucuronide [extracellular] + H+ [extracellular] -> Chloramphenicol 3-Glucuronide [cytoplasm] + H+ [cytoplasm]. Glucuronate transport in via proton symport Chloramphenicol 3-Glucuronide, no gene assigned.
- Chloramphenicol [cytoplasm] -> Chloramphenicol [extracellular]. beta-glucuronidase reaction product export Chloramphenicol, no gene assigned.
- Carboxycelecoxib Glucuronide [extracellular] + H+ [extracellular] -> Carboxycelecoxib Glucuronide [cytoplasm] + H+ [cytoplasm]. Glucuronate transport in via proton symport Carboxycelecoxib Glucuronide, no gene assigned.
- Carboxycelecoxib [cytoplasm] -> Carboxycelecoxib [extracellular]. beta-glucuronidase reaction product export Carboxycelecoxib, no gene assigned.
- Celecoxib Glucuronide [extracellular] + H+ [extracellular] -> Celecoxib Glucuronide [cytoplasm] + H+ [cytoplasm]. Glucuronate transport in via proton symport Celecoxib Glucuronide, no gene assigned.
- Celecoxib [cytoplasm] -> Celecoxib [extracellular]. beta-glucuronidase reaction product export Celecoxib, no gene assigned.
- Clopidogrel Carboxylic Acid [cytoplasm] -> Clopidogrel Carboxylic Acid [extracellular]. beta-glucuronidase reaction product export Clopidogrel Carboxylic Acid, no gene assigned.
- Clopidogrel Acyl-Beta-D-Glucuronide [extracellular] + H+ [extracellular] -> Clopidogrel Acyl-Beta-D-Glucuronide [cytoplasm] + H+ [cytoplasm]. Glucuronate transport in via proton symport Clopidogrel Acyl-Beta-D-Glucuronide, no gene assigned.
- CO2 [extracellular] <-> CO2 [cytoplasm]. CO2 Transporter via Diffusion, no gene assigned. MetaNetX MNXR96810.
- Co2+ [cytoplasm] <-> Co2+ [extracellular]. cobalt transport in/out via permease (no H+), encoded by HMPREF1003_RS01930. MetaNetX MNXR82021.

Subsystem: Transport, extracellular